De Novo Triacylglycerol Biosynthesis TG(18:1(11Z)/20:3(8Z,11Z,14Z)/22:0) (SMP0090308, PW091328)

Organism: Rattus norvegicus
Category: Metabolic

Description
A triglyceride (TG, triacylglycerol, TAG, or triacylglyceride) is an ester derived from glycerol and three fatty acids. Triglycerides are the main constituents of body fat in humans and other animals, as well as vegetable fat. They are also present in the blood to enable the bidirectional transference of adipose fat and blood glucose from the liver, and are a major component of human skin oils (Wikipedia). De novo biosynthesis of triglycerides is also known as the phosphatidic acid pathway, and it is mainly associated with the liver and adipose tissue. All membrane-localized enzymes are coloured dark green in the image. First, dihydroxyacetone phosphate (or glycerone phosphate) from glycolysis is used by the cytosolic enzyme glycerol-3-phosphate dehydrogenase [NAD(+)] to synthesize sn-glycerol 3-phosphate. Second, the mitochondrial outer membrane enzyme glycerol-3-phosphate acyltransferase esterifies an acyl-group to the sn-1 position of sn-glycerol 3-phosphate to form 1-acyl-sn-glycerol 3-phosphate (lysophosphatidic acid or LPA). The next three steps are localized to the endoplasmic reticulum membrane. The enzyme 1-acyl-sn-glycerol-3-phosphate acyltransferase converts LPA into phosphatidic acid (1,2-diacyl-sn-glycerol 3-phosphate) by esterifying an acyl-group to the sn-2 position of the glycerol backbone. Next, magnesium-dependent phosphatidate phosphatase catalyzes the conversion of phosphatidic acid into diacylglycerol. Last, the enzyme diacylglycerol O-acyltransferase synthesizes triacylglycerol from diacylglycerol and a fatty acyl-CoA.

Proteins
Glycerol-3-phosphate dehydrogenase [NAD(+)] (Gpd1l, D3ZAP9); Glycerol-3-phosphate acyltransferase 2, mitochondrial (Gpat2, D3ZI76); 1-acylglycerol-3-phosphate O-acyltransferase 1; Lipin 2; Diacylglycerol O-acyltransferase 1 (Dgat1, Q9ERM3)

Metabolites
Coenzyme A; DG(18:1(11Z)/20:3(8Z,11Z,14Z)/0:0); Dihomo-gamma-Linolenoyl-CoA; Dihydroxyacetone phosphate; Docosanoyl-CoA; Glycerol 3-phosphate; Hydrogen Ion; LPA(18:1(11Z)/0:0); NAD; NADH; PA(18:1(11Z)/20:3(8Z,11Z,14Z)); Phosphate; TG(18:1(11Z)/20:3(8Z,11Z,14Z)/22:0); Water; cis-Vaccenoyl-CoA

Reactions
1. NADH + Dihydroxyacetone phosphate + Hydrogen Ion => NAD + Glycerol 3-phosphate; catalyst: Glycerol-3-phosphate dehydrogenase [NAD(+)], cytoplasmic (Gpd1l)
2. Glycerol 3-phosphate + cis-Vaccenoyl-CoA => Coenzyme A + LPA(18:1(11Z)/0:0); catalyst: Glycerol-3-phosphate acyltransferase 2, mitochondrial (Gpat2)
3. Transport: LPA(18:1(11Z)/0:0) [Mitochondrial Outer Membrane] => LPA(18:1(11Z)/0:0) [Endoplasmic Reticulum Membrane]
4. Dihomo-gamma-Linolenoyl-CoA + LPA(18:1(11Z)/0:0) => Coenzyme A + PA(18:1(11Z)/20:3(8Z,11Z,14Z)); catalyst: 1-acylglycerol-3-phosphate O-acyltransferase 1
5. Water + PA(18:1(11Z)/20:3(8Z,11Z,14Z)) => DG(18:1(11Z)/20:3(8Z,11Z,14Z)/0:0) + Phosphate; catalyst: Lipin 2
6. Docosanoyl-CoA + DG(18:1(11Z)/20:3(8Z,11Z,14Z)/0:0) => Coenzyme A + TG(18:1(11Z)/20:3(8Z,11Z,14Z)/22:0); catalyst: Diacylglycerol O-acyltransferase (Dgat1)

Linked pathways
Glycolysis via Dihydroxyacetone phosphate